Methylibium_0 (cgj-tang/MAMBO_MCMC_run): beta-Alanine metabolism
Organism: an organism or community that the file does not name
4 reactions and 5 genes.
The model file names no subsystems; reactions are grouped by the subsystem or pathway that their identifiers have in BiGG, VMH, KEGG or MetaCyc, so a group may be only a fragment of its pathway.

1. L-Alanine:3-oxopropanoate aminotransferase, EC 2.6.1.18
   L-Alanine + 3-Oxopropanoate <-> Pyruvate + beta-Alanine  (cytosol_0)
   Genes: (kb|g.1421.peg.271) or (kb|g.1421.peg.143)

2. Pantoate beta alanine ligase AMP forming, EC 6.3.2.1
   ATP + beta-Alanine + Pantoate -> PPi + AMP + PAN  (cytosol_0)
   Genes: kb|g.1421.peg.273

3. 3-Oxopropanoate:NAD+ oxidoreductase (decarboxylating,, EC 1.2.1.18, 1.2.1.27
   NAD + CoA + 3-Oxopropanoate <-> NADH + CO2 + Acetyl-CoA  (cytosol_0)
   Genes: kb|g.1421.peg.2678

4. L-Aspartate 1-carboxy-lyase, EC 4.1.1.11, 4.1.1.15
   L-Aspartate + H+ -> CO2 + beta-Alanine  (cytosol_0)
   Genes: kb|g.1421.peg.2528